TCA cycle VI (Helicobacter) in an organism or community that the file does not name
Subsystem of akk_GCF_026072915.1 (Zhangjyfree/fast-mic-manuscript), a genome-scale metabolic model of an organism or community that the file does not name. It holds 28 reactions and 5 genes.

- O2 + L-Malate → H2O2 + Oxaloacetate in the cytosol. (S)-Malate:oxygen oxidoreductase (EC 1.1.5.4), no gene assigned. KEGG R00360; MetaNetX MNXR101715.
- H2O + Acetyl-CoA + Oxaloacetate → H+ + CoA + Citrate in the cytosol. acetyl-CoA:oxaloacetate C-acetyltransferase (thioester-hydrolysing) (EC 2.3.3.3, 2.3.3.16, 2.3.3.1), encoded by NZ_AP025943_1_173. KEGG R00351; MetaNetX MNXR96920.
- Citrate ⇌ Isocitrate in the cytosol. citrate hydroxymutase (EC 4.2.1.3), encoded by NZ_AP025943_1_898. KEGG R01324; MetaNetX MNXR95384.
- NADP + Isocitrate → CO2 + NADPH + 2-Oxoglutarate in the cytosol. Isocitrate:NADP+ oxidoreductase (decarboxylating) (EC 1.1.1.42), encoded by NZ_AP025943_1_2255. KEGG R00267; MetaNetX MNXR100781.
- H+ + CO2 + Succinyl-CoA + 2 Reducedferredoxin ⇌ CoA + 2-Oxoglutarate + 2 Oxidizedferredoxin in the cytosol. 2-oxoglutarate synthase (EC 1.2.7.3), no gene assigned.
- NADP + Isocitrate ⇌ H+ + NADPH + Oxalosuccinate in the cytosol. Isocitrate:NADP+ oxidoreductase (decarboxylating) (EC 1.1.1.42), encoded by NZ_AP025943_1_2255. KEGG R01899; MetaNetX MNXR105340.
- H+ + Oxalosuccinate → CO2 + 2-Oxoglutarate in the cytosol. oxalosuccinate carboxy-lyase (2-oxoglutarate-forming) (EC 1.1.1.42), encoded by NZ_AP025943_1_2255. KEGG R00268; MetaNetX MNXR105305.
- NADP + D-threo-Isocitric acid ⇌ H+ + NADPH + Oxalosuccinate in the cytosol. Isocitrate:NADP+ oxidoreductase (EC 1.1.1.42), encoded by NZ_AP025943_1_2255.
- NADP + D-erythro-Isocitric acid ⇌ H+ + NADPH + Oxalosuccinate in the cytosol. Isocitrate:NADP+ oxidoreductase (EC 1.1.1.42), encoded by NZ_AP025943_1_2255.
- Isocitrate ⇌ H2O + cis-Aconitate in the cytosol. isocitrate hydro-lyase (cis-aconitate-forming) (EC 4.2.1.3), encoded by NZ_AP025943_1_898. KEGG R01900; MetaNetX MNXR95387.
- Citrate ⇌ H2O + cis-Aconitate in the cytosol. citrate hydro-lyase (cis-aconitate-forming) (EC 4.2.1.3), encoded by NZ_AP025943_1_898. KEGG R01325; MetaNetX MNXR95386.
- D-threo-Isocitric acid ⇌ H2O + cis-Aconitate in the cytosol. isocitrate hydro-lyase (cis-aconitate-forming) (EC 4.2.1.3), encoded by NZ_AP025943_1_898.
- D-erythro-Isocitric acid ⇌ H2O + cis-Aconitate in the cytosol. isocitrate hydro-lyase (cis-aconitate-forming) (EC 4.2.1.3), encoded by NZ_AP025943_1_898.
- Citrate ⇌ D-threo-Isocitric acid in the cytosol. citrate hydroxymutase (EC 4.2.1.3), encoded by NZ_AP025943_1_898.
- NADP + D-threo-Isocitric acid → CO2 + NADPH + 2-Oxoglutarate in the cytosol. Isocitrate:NADP+ oxidoreductase (decarboxylating) (EC 1.1.1.42), encoded by NZ_AP025943_1_2255.
- Citrate ⇌ D-erythro-Isocitric acid in the cytosol. citrate hydroxymutase (EC 4.2.1.3), encoded by NZ_AP025943_1_898.
- NADP + D-erythro-Isocitric acid → CO2 + NADPH + 2-Oxoglutarate in the cytosol. Isocitrate:NADP+ oxidoreductase (decarboxylating) (EC 1.1.1.42), encoded by NZ_AP025943_1_2255.
- L-Malate ⇌ H2O + Fumarate in the cytosol. (S)-malate hydro-lyase (fumarate-forming) (EC 4.2.1.2), encoded by NZ_AP025943_1_2157. KEGG R01082; MetaNetX MNXR99705.
- Fumarate + Menaquinol 8 → Succinate + Menaquinone 8 in the cytosol. fumarate reductase (EC 1.3.5.1), encoded by NZ_AP025943_1_1254.
- Succinate + Ubiquinone-8 → Fumarate + Ubiquinol-8 in the cytosol. fumarate reductase complex (i.e. FRD, involved in anaerobic respiration, repressed in aerobic respiration) (EC 1.3.5.1), encoded by NZ_AP025943_1_1254.
- Fumarate + 2-Demethylmenaquinol 8 → Succinate + 2-Demethylmenaquinone 8 in the cytosol. fumarate reductase (EC 1.3.5.1), encoded by NZ_AP025943_1_1254.
- Succinate + Ubiquinone-6 → Fumarate + Ubiquinol-6 in the cytosol. Succinic dehydrogenase (EC 1.3.5.1), encoded by NZ_AP025943_1_1254.
- Fumarate + Menaquinol6 → Succinate + Menaquinone6 in the cytosol. fumarate reductase (EC 1.3.5.1), encoded by NZ_AP025943_1_1254.
- Fumarate [cytosol] + mql7 [extracellular space] ⇌ Succinate [cytosol] + Menaquinone 7 [extracellular space]. succinate dehydrogenase (menaquinol 7:0 proton) (EC 1.3.5.1), encoded by NZ_AP025943_1_1254.
- L-Malate + Menaquinone6 → Oxaloacetate + Menaquinol6 in the cytosol. MDH4 (EC 1.1.5.4), no gene assigned.
- Fumarate [cytosol] + methymenaquinol 7 [extracellular space] → Succinate [cytosol] + methylmenaquinone 7 [extracellular space]. succinate dehydrogenase (methylmenaquinol 7: 0proton) (EC 1.3.5.1), encoded by NZ_AP025943_1_1254.
- L-Malate + Menaquinone 8 → Oxaloacetate + Menaquinol 8 in the cytosol. Malate dehydrogenase (menaquinone 8 as acceptor) (EC 1.1.5.4), no gene assigned.
- L-Malate + Ubiquinone-8 → Oxaloacetate + Ubiquinol-8 in the cytosol. FAD-dependent malate dehydrogenase (EC 1.1.5.4), no gene assigned.